Organism: Mus musculus
Category: Metabolite Pathway / Metabolic
Propagated by homology from PW019674

## Description
A triglyceride (TG, triacylglycerol, TAG, or triacylglyceride) is an ester derived from glycerol and three fatty acids. Triglycerides are the main constituents of body fat in humans and other animals, as well as vegetable fat. They are also present in the blood to enable the bidirectional transference of adipose fat and blood glucose from the liver, and are a major component of human skin oils. (Wikipedia) De novo biosynthesis of triglycerides is also known as the phosphatidic acid pathway, and it is mainly associated with the liver and adipose tissue. All membrane-localized enzymes are coloured dark green in the image. First, dihydroxyacetone phosphate (or glycerone phosphate) from glycolysis is used by the cytosolic enzyme glycerol-3-phosphate dehydrogenase [NAD(+)] to synthesize sn-glycerol 3-phosphate. Second, the mitochondrial outer membrane enzyme glycerol-3-phosphate acyltransferase esterifies an acyl-group to the sn-1 position of sn-glycerol 3-phosphate to form 1-acyl-sn-glycerol 3-phosphate (lysophosphatidic acid or LPA). The next three steps are localized to the endoplasmic reticulum membrane. The enzyme 1-acyl-sn-glycerol-3-phosphate acyltransferase converts LPA into phosphatidic acid (1,2-diacyl-sn-glycerol 3-phosphate) by esterifying an acyl-group to the sn-2 position of the glycerol backbone. Next, magnesium-dependent phosphatidate phosphatase catalyzes the conversion of phosphatidic acid into diacylglycerol. Last, the enzyme diacylglycerol O-acyltransferase synthesizes triacylglycerol from diacylglycerol and a fatty acyl-CoA.

## Proteins
Glycerol-3-phosphate dehydrogenase [NAD(+)], cytoplasmic (Gpd1, P13707)

## Metabolites
Coenzyme A; DG(18:0/20:5(5Z,8Z,11Z,14Z,17Z)/0:0); Dihydroxyacetone phosphate; Eicosapentaenoyl-CoA; Glycerol 3-phosphate; Gondoyl-CoA; Hydrogen Ion; LysoPA(18:0/0:0); NAD; NADH; PA(18:0/20:5(5Z,8Z,11Z,14Z,17Z)); Phosphate; Stearoyl-CoA; TG(18:0/20:5(5Z,8Z,11Z,14Z,17Z)/20:1(11Z)); Water

## Reactions among these elements
1. Dihydroxyacetone phosphate + NADH => Glycerol 3-phosphate + NAD; catalyst: Glycerol-3-phosphate dehydrogenase [NAD(+)], cytoplasmic (Gpd1)
2. Stearoyl-CoA + Glycerol 3-phosphate => Coenzyme A + LysoPA(18:0/0:0); catalyst: Glycerol-3-phosphate acyltransferase (Gpam), glycerol-3-phosphate acyltransferase
3. LysoPA(18:0/0:0) + Eicosapentaenoyl-CoA => Coenzyme A + PA(18:0/20:5(5Z,8Z,11Z,14Z,17Z)); catalyst: 1-Acyl-sn-glycerol-3-phosphate acyltransferase (Agpat2)
4. PA(18:0/20:5(5Z,8Z,11Z,14Z,17Z)) + Water => DG(18:0/20:5(5Z,8Z,11Z,14Z,17Z)/0:0) + Phosphate; catalyst: Phosphatidate phosphatase (Lpin1)
5. DG(18:0/20:5(5Z,8Z,11Z,14Z,17Z)/0:0) + Gondoyl-CoA => TG(18:0/20:5(5Z,8Z,11Z,14Z,17Z)/20:1(11Z)) + Coenzyme A; catalyst: Diacylglycerol O-acyltransferase

## References
PMID 3027100, PMID 3755721, PMID 3015943, PMID 1721057, PMID 16682971, PMID 16141072, PMID 9299423, PMID 14656967, PMID 15367102, PMID 11792863, PMID 11138012, PMID 9789033

Pathway: De Novo Triacylglycerol Biosynthesis TG(18:0/20:5(5Z,8Z,11Z,14Z,17Z)/20:1(11Z)) (SMP0133330, PW134998)